Lysine biosynthesis in an organism or community that the file does not name
Subsystem of MEint10152 (celawson87/reverseEcology), a genome-scale metabolic model of an organism or community that the file does not name. It holds 3 reactions and 3 genes.
The model file names no subsystems; reactions are grouped by the subsystem or pathway that their identifiers have in BiGG, VMH, KEGG or MetaCyc, so a group may be only a fragment of its pathway.

- LL-2,6-Diaminopimelate <-> meso-2,6-Diaminopimelate in the cytosol. LL-2,6-Diaminoheptanedioate 2-epimerase (EC 5.1.1.7), encoded by MEint10152_CDS_2748.
- meso-2,6-Diaminopimelate + ATP + UDP-N-acetylmuramoyl-L-alanyl-D-glutamate -> H+ + Phosphate + UDP-N-acetylmuramoyl-L-alanyl-D-gamma-glutamyl-meso-2-6-diaminopimelate + ADP in the cytosol. UDP-N-acetylmuramoyl-L-alanyl-D-glutamate:meso-2,6- (EC 6.3.2.13), encoded by MEint10152_CDS_2346.
- meso-2,6-Diaminopimelate + H+ -> CO2 + L-Lysine in the cytosol. meso-2,6-Diaminoheptanedioate carboxy-lyase (EC 4.1.1.20), encoded by MEint10152_CDS_3040.

Genes: MEint10152_CDS_2748, MEint10152_CDS_2346, MEint10152_CDS_3040